Folate biosynthesis in Jonesia denitrificans (strain ATCC 14870 / DSM 20603 / CIP 55134)
Subsystem of Path2Models BMID000000140804, a genome-scale metabolic model of Jonesia denitrificans (strain ATCC 14870 / DSM 20603 / CIP 55134). It holds 24 reactions and 17 genes.
The model assigns no subsystems; reactions are grouped by the KEGG pathway of their KEGG reaction, so a group may be only a fragment of its pathway. Arrows are two-way because the pipeline did not curate directions.

- H(+) + NADH(2-) + folate <-> dihydrofolate(2-) + NAD(+) in the intracellular. dihydrofolate:NAD+ oxidoreductase (EC 1.5.1.3), encoded by Jden_1031.
- H(+) + NADH(2-) + dihydrofolate(2-) <-> (6S)-5,6,7,8-tetrahydrofolate + NAD(+) in the intracellular. 5,6,7,8-tetrahydrofolate:NAD+ oxidoreductase (EC 1.5.1.3), encoded by Jden_1031.
- 2 H(+) + 2 NADH(2-) + folate <-> (6S)-5,6,7,8-tetrahydrofolate + 2 NAD(+) in the intracellular. 5,6,7,8-tetrahydrofolate:NAD+ oxidoreductase (EC 1.5.1.3), encoded by Jden_1031.
- H(+) + dihydrofolate(2-) + NADPH <-> NADP(+) + (6S)-5,6,7,8-tetrahydrofolate in the intracellular. 5,6,7,8-tetrahydrofolate:NADP+ oxidoreductase (EC 1.5.1.3), encoded by Jden_1031 or MetaCyc_GH77_1062_MONOMER.
- H(+) + NADPH + folate <-> dihydrofolate(2-) + NADP(+) in the intracellular. dihydrofolate:NADP+ oxidoreductase (EC 1.5.1.3), encoded by Jden_1031.
- H(+) + dihydrofolate(2-) + ADP + phosphate <-> ATP + L-glutamate + 7,8-dihydropteroate in the intracellular. 7,8-dihydropteroate:L-glutamate ligase (ADP-forming) (EC 6.3.2.12, 6.3.2.17), encoded by Jden_0971 or MetaCyc_GH77_1002_MONOMER.
- 2-Amino-4-hydroxy-6-hydroxymethyl-7,8-dihydropteridine diphosphate + 4-aminobenzoate <-> diphosphate(3-) + 7,8-dihydropteroate in the intracellular. 2-amino-4-hydroxy-6-hydroxymethyl-7,8-dihydropteridine-diphosphate:4-aminobenzoate 2-amino-4-hydroxydihydropteridine-6-methenyltransferase (EC 2.5.1.15), encoded by Jden_0807 or Jden_2102 or MetaCyc_GH77_831_MONOMER or MetaCyc_GH77_2164_MONOMER.
- H2O + 7,8-dihydropteroate <-> 4-aminobenzoate + 2-amino-6-(hydroxymethyl)-7,8-dihydropteridin-4-ol in the intracellular. 2-amino-4-hydroxy-6-hydroxymethyl-7,8-dihydropteridine:4-aminobenzoate 2-amino-4-hydroxydihydropteridine-6-methenyltransferase (EC 2.5.1.15), encoded by Jden_0807 or Jden_2102.
- 7,8-dihydroneopterin <-> glycolaldehyde + 2-amino-6-(hydroxymethyl)-7,8-dihydropteridin-4-ol in the intracellular. 2-amino-4-hydroxy-6-(D-erythro-1,2,3-trihydroxypropyl)-7,8-dihydropteridine glycolaldehyde-lyase (EC 4.1.2.25), encoded by MetaCyc_GH77_2163_MONOMER.
- H(+) + 2-Amino-4-hydroxy-6-hydroxymethyl-7,8-dihydropteridine diphosphate + AMP <-> ATP + 2-amino-6-(hydroxymethyl)-7,8-dihydropteridin-4-ol in the intracellular. ATP:2-amino-4-hydroxy-6-hydroxymethyl-7,8-dihydropteridine 6'-pyrophosphotransferase (EC 2.7.6.3), encoded by MetaCyc_GH77_2163_MONOMER.
- H(+) + pyruvate + 4-aminobenzoate <-> 4-amino-4-deoxychorismate(1-) in the intracellular. 4-amino-4-deoxychorismate pyruvate-lyase (EC 4.1.3.38), encoded by MetaCyc_GH77_1388_MONOMER.
- chorismate(2-) + L-glutamine zwitterion <-> 4-amino-4-deoxychorismate(1-) + L-glutamate in the intracellular. chorismate:L-glutamine aminotransferase (EC 2.6.1.85), encoded by Jden_0168 or Jden_1382 or MetaCyc_GH77_123_MONOMER.
- Tetrahydrofolyl-[Glu](n) + ATP + L-glutamate <-> Tetrahydrofolyl-[Glu](n) + ADP + phosphate in the intracellular. Tetrahydrofolyl-[Glu](n):L-glutamate gamma-ligase (ADP-forming) (EC 6.3.2.17), encoded by Jden_0971.
- ATP + (6S)-5,6,7,8-tetrahydrofolate + L-glutamate <-> a tetrahydrofolate-glutamate + ADP + phosphate in the intracellular. Tetrahydrofolate:L-glutamate gamma-ligase (ADP-forming) (EC 6.3.2.17), encoded by Jden_0971.
- H2O + GTP <-> diphosphate(3-) + cyclic pyranopterin monophosphate hydrate in the intracellular. GTP 8,9-lyase (cyclic pyranopterin monophosphate-forming) (EC 4.1.99.18), encoded by Jden_1242.
- cyclic pyranopterin monophosphate hydrate + 2 a sulfur acceptor <-> Molybdopterin in the intracellular. R09395, encoded by Jden_1241.
- H2O + 7,8-dihydroneopterin 3'-triphosphate(4-) <-> H(+) + diphosphate(3-) + 7,8-dihydroneopterin 3'-phosphate(2-) in the intracellular. R04638 (EC 3.6.1.-, 3.6.1.n4), no gene assigned.
- phosphate + 7,8-dihydroneopterin <-> 7,8-dihydroneopterin 3'-phosphate(2-) + H2O in the intracellular. R04621 (EC 3.6.1.-), no gene assigned.
- 2 H(+) + 2 NADPH + folate <-> 2 NADP(+) + (6S)-5,6,7,8-tetrahydrofolate in the intracellular. 5,6,7,8-tetrahydrofolate:NADP+ oxidoreductase (EC 1.5.1.3), encoded by Jden_1031.
- H(+) + H2O + 7,8-dihydroneopterin 3'-triphosphate(4-) <-> 2,5-Diamino-6-(5'-triphosphoryl-3',4'-trihydroxy-2'-oxopentyl)- amino-4-oxopyrimidine in the intracellular. 2-Amino-4-hydroxy-6-(erythro-1,2,3-trihydroxypropyl) dihydropteridine triphosphate hydrolase (EC 3.5.4.16), encoded by Jden_2103.
- H(+) + triaminopyrimidine triphosphate <-> 2,5-Diamino-6-(5'-triphosphoryl-3',4'-trihydroxy-2'-oxopentyl)- amino-4-oxopyrimidine in the intracellular. 2,5-Diaminopyrimidine nucleoside triphosphate mutase (EC 3.5.4.16), encoded by Jden_2103.
- H(+) + H2O + GTP <-> Formamidopyrimidine nucleoside triphosphate in the intracellular. GTP 8,9-hydrolase (EC 3.5.4.16), encoded by Jden_2103.
- H2O + Formamidopyrimidine nucleoside triphosphate <-> 2 H(+) + formate + triaminopyrimidine triphosphate in the intracellular. formamidopyrimidine nucleoside triphosphate amidohydrolase (EC 3.5.4.16), encoded by Jden_2103.
- H(+) + H2O + 7-cyano-7-deazaguanine + ADP + phosphate <-> NH4(+) + ATP + 7-carboxy-7-deazaguanine in the intracellular. 7-carboxy-7-carbaguanine:ammonia ligase (ADP-forming) (EC 6.3.4.20), encoded by Jden_0093.